# Biosynthesis of cofactors - Corynebacterium ulcerans BR-AD22
KEGG pathway cul01240
Organism: Corynebacterium ulcerans BR-AD22 (Prokaryotes > Bacteria > Actinomycetota > Corynebacterium)
Projected from a reference pathway through KEGG orthologs, so not all of it need apply to this organism.
Class: Pathway map

## Cobalamin biosynthesis, cobyrinate a,c-diamide => cobalamin (module M00122, complete in this genome)
Step 1: Cob(II)yrinate a,c diamide => Adenosyl cobyrinate a,c diamide. 2 ATP + 2 Cob(II)yrinate a,c diamide + [Reduced NADPH---hemoprotein reductase] <=> 2 Triphosphate + 2 Adenosyl cobyrinate a,c diamide + [Oxidized NADPH---hemoprotein reductase] (R12184, EC 2.5.1.17). Catalysed by cob(I)alamin adenosyltransferase: CULC22_01871; cob(I)alamin adenosyltransferase: cobO (CULC22_01399).
Step 2: Adenosyl cobyrinate a,c diamide => Adenosyl cobyrinate hexaamide. Adenosyl cobyrinate a,c diamide + 4 L-Glutamine + 4 ATP + 4 H2O <=> Adenosyl cobyrinate hexaamide + 4 L-Glutamate + 4 Orthophosphate + 4 ADP (R05225, EC 6.3.5.10). Catalysed by adenosylcobyric acid synthase: cobQ (CULC22_01407).
Step 3: Adenosyl cobyrinate hexaamide => Adenosyl cobinamide. ATP + Adenosyl cobyrinate hexaamide + (R)-1-Aminopropan-2-ol <=> ADP + Orthophosphate + Adenosyl cobinamide (R07302, EC 6.3.1.10). Catalysed by adenosylcobinamide-phosphate synthase: cobD (CULC22_01597).
Step 4: Adenosyl cobinamide => Adenosyl cobinamide phosphate. Adenosyl cobinamide + ATP <=> Adenosyl cobinamide phosphate + ADP (R05221, EC 2.7.1.156). Catalysed by adenosylcobinamide kinase / adenosylcobinamide-phosphate guanylyltransferase: cobU (CULC22_01548). Alternatively: Adenosyl cobinamide + GTP <=> Adenosyl cobinamide phosphate + GDP (R06558, EC 2.7.1.156). Catalysed by adenosylcobinamide kinase / adenosylcobinamide-phosphate guanylyltransferase: cobU.
* Alternative to steps 3-4: Adenosyl cobyrinate hexaamide => Adenosyl cobinamide phosphate. Adenosyl cobyrinate hexaamide + D-1-Aminopropan-2-ol O-phosphate + ATP <=> Adenosyl cobinamide phosphate + ADP + Orthophosphate (R06529, EC 6.3.1.10). Catalysed by adenosylcobinamide-phosphate synthase: cobD.
Step 5: Adenosyl cobinamide phosphate => Adenosine-GDP-cobinamide. Adenosyl cobinamide phosphate + GTP <=> Adenosine-GDP-cobinamide + Diphosphate (R05222, EC 2.7.7.62). Catalysed by adenosylcobinamide kinase / adenosylcobinamide-phosphate guanylyltransferase: cobU.
Step 6: New starting compound: Dimethylbenzimidazole => N1-(5-Phospho-alpha-D-ribosyl)-5,6-dimethylbenzimidazole. Nicotinate D-ribonucleotide + Dimethylbenzimidazole <=> Nicotinate + N1-(5-Phospho-alpha-D-ribosyl)-5,6-dimethylbenzimidazole + H+ (R04148, EC 2.4.2.21). Catalysed by nicotinate-nucleotide--dimethylbenzimidazole phosphoribosyltransferase: cobT (CULC22_01549).
Step 7: N1-(5-Phospho-alpha-D-ribosyl)-5,6-dimethylbenzimidazole => alpha-Ribazole. N1-(5-Phospho-alpha-D-ribosyl)-5,6-dimethylbenzimidazole + H2O <=> alpha-Ribazole + Orthophosphate (R04594, EC 3.1.3.73). Catalysed by ribonuclease H / adenosylcobalamin/alpha-ribazole phosphatase: CULC22_01590.
Step 8: Adenosine-GDP-cobinamide + alpha-Ribazole => Cobamide coenzyme. Cobamide coenzyme + GMP <=> Adenosine-GDP-cobinamide + alpha-Ribazole (R05223, EC 2.7.8.26). Catalysed by adenosylcobinamide-GDP ribazoletransferase: cobS (CULC22_01550).

## Heme biosynthesis, bacteria, glutamyl-tRNA => coproporphyrin III => heme (module M00926, complete in this genome)
Step 1: L-Glutamyl-tRNA(Glu) => (S)-4-Amino-5-oxopentanoate. L-Glutamyl-tRNA(Glu) + NADPH + H+ <=> (S)-4-Amino-5-oxopentanoate + tRNA(Glu) + NADP+ (R04109, EC 1.2.1.70). Catalysed by glutamyl-tRNA reductase: hemA (CULC22_00319).
Step 2: (S)-4-Amino-5-oxopentanoate => 5-Aminolevulinate. 5-Aminolevulinate <=> (S)-4-Amino-5-oxopentanoate (R02272, EC 5.4.3.8). Catalysed by glutamate-1-semialdehyde 2,1-aminomutase: CULC22_00328.
Step 3: 5-Aminolevulinate => Porphobilinogen. 2 5-Aminolevulinate <=> Porphobilinogen + 2 H2O (R00036, EC 4.2.1.24). Catalysed by porphobilinogen synthase: hemB (CULC22_00322).
Step 4: Porphobilinogen => Hydroxymethylbilane. 4 Porphobilinogen + H2O <=> Hydroxymethylbilane + 4 Ammonia (R00084, EC 2.5.1.61). Catalysed by hydroxymethylbilane synthase: hemC (CULC22_00320).
Step 5: Hydroxymethylbilane => Uroporphyrinogen III. Hydroxymethylbilane <=> Uroporphyrinogen III + H2O (R03165, EC 4.2.1.75). Catalysed by uroporphyrinogen III methyltransferase / synthase: hemD (CULC22_00321).
Step 6: Uroporphyrinogen III => Coproporphyrinogen III. Uroporphyrinogen III <=> Coproporphyrinogen III + 4 CO2 (R03197, EC 4.1.1.37). Catalysed by uroporphyrinogen decarboxylase: hemE (CULC22_00325).
Step 7: Coproporphyrinogen III => Coproporphyrin III. Coproporphyrinogen III + 3 Oxygen <=> Coproporphyrin III + 3 Hydrogen peroxide (R04178, EC 1.3.3.15). Catalysed by protoporphyrinogen/coproporphyrinogen III oxidase: hemY (CULC22_00326).
Step 8: Coproporphyrin III => Fe-coproporphyrin III. Fe-coproporphyrin III + 2 H+ <=> Coproporphyrin III + Fe2+ (R11329, EC 4.99.1.9). Catalysed by protoporphyrin/coproporphyrin ferrochelatase: hemH (CULC22_01147).
Step 9: Fe-coproporphyrin III => Heme. Fe-coproporphyrin III + 2 Hydrogen peroxide <=> Heme + 2 CO2 + 4 H2O (R11522, EC 1.3.98.5). Catalysed by hydrogen peroxide-dependent heme synthase: CULC22_01306.

## Coenzyme A biosynthesis, pantothenate => CoA (module M00120, complete in this genome)
Step 1: Pantothenate => D-4'-Phosphopantothenate. ATP + Pantothenate <=> ADP + D-4'-Phosphopantothenate (R03018, EC 2.7.1.33). Catalysed by type I pantothenate kinase: coaA (CULC22_00786).
Step 2: D-4'-Phosphopantothenate => (R)-4'-Phosphopantothenoyl-L-cysteine. CTP + D-4'-Phosphopantothenate + L-Cysteine <=> CMP + Diphosphate + (R)-4'-Phosphopantothenoyl-L-cysteine (R04231, EC 6.3.2.5). Catalysed by phosphopantothenoylcysteine decarboxylase / phosphopantothenate---cysteine ligase: dfp (CULC22_01239).
Step 3: (R)-4'-Phosphopantothenoyl-L-cysteine => Pantetheine 4'-phosphate. (R)-4'-Phosphopantothenoyl-L-cysteine <=> Pantetheine 4'-phosphate + CO2 (R03269, EC 4.1.1.36). Catalysed by phosphopantothenoylcysteine decarboxylase / phosphopantothenate---cysteine ligase: dfp.
Step 4: Pantetheine 4'-phosphate => Dephospho-CoA. ATP + Pantetheine 4'-phosphate <=> Diphosphate + Dephospho-CoA (R03035, EC 2.7.7.3). Catalysed by pantetheine-phosphate adenylyltransferase: coaD (CULC22_00992).
Step 5: Dephospho-CoA => CoA. ATP + Dephospho-CoA <=> ADP + CoA (R00130, EC 2.7.1.24). Catalysed by dephospho-CoA kinase: coaE (CULC22_01003).

## Biotin biosynthesis, pimeloyl-ACP/CoA => biotin (module M00123, complete in this genome)
Step 1: Pimeloyl-[acyl-carrier protein] => 8-Amino-7-oxononanoate. Pimeloyl-[acyl-carrier protein] + L-Alanine <=> 8-Amino-7-oxononanoate + Acyl-carrier protein + CO2 (R10124, EC 2.3.1.47). Catalysed by 8-amino-7-oxononanoate synthase: bioF (CULC22_01292).
Step 2: New starting compound: Pimeloyl-CoA => 8-Amino-7-oxononanoate. Pimeloyl-CoA + L-Alanine <=> 8-Amino-7-oxononanoate + CoA + CO2 (R03210, EC 2.3.1.47). Catalysed by 8-amino-7-oxononanoate synthase: bioF.
Step 3: 8-Amino-7-oxononanoate => 7,8-Diaminononanoate. S-Adenosyl-L-methionine + 8-Amino-7-oxononanoate <=> S-Adenosyl-4-methylthio-2-oxobutanoate + 7,8-Diaminononanoate (R03231, EC 2.6.1.62). Catalysed by adenosylmethionine---8-amino-7-oxononanoate aminotransferase: bioA (CULC22_01045).
Step 4: 7,8-Diaminononanoate => Dethiobiotin. ATP + 7,8-Diaminononanoate + CO2 <=> ADP + Orthophosphate + Dethiobiotin (R03182, EC 6.3.3.3). Catalysed by dethiobiotin synthetase: bioD1 (CULC22_01043), bioD2 (CULC22_01046).
Step 5: Dethiobiotin => Biotin. Dethiobiotin + Sulfur donor + 2 S-Adenosyl-L-methionine + 2 e- + 2 H+ <=> Biotin + 2 L-Methionine + 2 5'-Deoxyadenosine (R01078, EC 2.8.1.6). Catalysed by biotin synthase: bioB1 (CULC22_00089), bioB2 (CULC22_00977).

## Adenine ribonucleotide biosynthesis, IMP => ADP,ATP (module M00049, complete in this genome)
Step 1: IMP => N6-(1,2-Dicarboxyethyl)-AMP. GTP + IMP + L-Aspartate <=> GDP + Orthophosphate + N6-(1,2-Dicarboxyethyl)-AMP (R01135, EC 6.3.4.4). Catalysed by adenylosuccinate synthase: purA (CULC22_02086).
Step 2: N6-(1,2-Dicarboxyethyl)-AMP => AMP. N6-(1,2-Dicarboxyethyl)-AMP <=> Fumarate + AMP (R01083, EC 4.3.2.2). Catalysed by adenylosuccinate lyase: purB (CULC22_01909).
Step 3: AMP => ADP. ATP + AMP <=> 2 ADP (R00127, EC 2.7.4.3). Catalysed by adenylate kinase: adk (CULC22_00435).
Step 4: ADP => ATP. ATP + NDP <=> ADP + Nucleoside triphosphate (R00331, EC 2.7.4.6). Catalysed by nucleoside-diphosphate kinase: ndk (CULC22_01747).

## C1-unit interconversion, prokaryotes (module M00140, complete in this genome)
Step 1: Tetrahydrofolate => 5,10-Methylenetetrahydrofolate. 5,10-Methylenetetrahydrofolate + Glycine + H2O <=> Tetrahydrofolate + L-Serine (R00945, EC 2.1.2.1). Catalysed by glycine hydroxymethyltransferase: glyA (CULC22_00787).
Step 2: 5,10-Methylenetetrahydrofolate <=> 5,10-Methenyltetrahydrofolate. 5,10-Methylenetetrahydrofolate + NADP+ <=> 5,10-Methenyltetrahydrofolate + NADPH (R01220, EC 1.5.1.5). Catalysed by methylenetetrahydrofolate dehydrogenase (NADP+) / methenyltetrahydrofolate cyclohydrolase: folD (CULC22_00499).
Step 3: 5,10-Methenyltetrahydrofolate <=> 10-Formyltetrahydrofolate. 5,10-Methenyltetrahydrofolate + H2O <=> 10-Formyltetrahydrofolate + H+ (R01655, EC 3.5.4.9). Catalysed by methylenetetrahydrofolate dehydrogenase (NADP+) / methenyltetrahydrofolate cyclohydrolase: folD.
Step 4: 10-Formyltetrahydrofolate => Tetrahydrofolate. Tetrahydrofolate + Formate + ATP <=> ADP + Orthophosphate + 10-Formyltetrahydrofolate (R00943, EC 6.3.4.3). Catalysed by formate--tetrahydrofolate ligase: fhs (CULC22_01116).

## Lipoic acid biosynthesis, plants and bacteria, octanoyl-ACP => dihydrolipoyl-E2/H (module M00881, complete in this genome)
Step 1: Octanoyl-[acp] => [Lipoyl-carrier protein E2]-N6-octanoyl-L-lysine. Octanoyl-[acp] + Lipoyl-carrier protein E2 <=> [Lipoyl-carrier protein E2]-N6-octanoyl-L-lysine + Acyl-carrier protein (R12427, EC 2.3.1.181). Catalysed by lipoyl(octanoyl) transferase: lipB (CULC22_01559).
Step 2: [Lipoyl-carrier protein E2]-N6-octanoyl-L-lysine => Enzyme N6-(dihydrolipoyl)lysine. [Lipoyl-carrier protein E2]-N6-octanoyl-L-lysine + [Fe-S] cluster scaffold protein carrying a [4Fe-4S]2+ cluster + 2 S-Adenosyl-L-methionine + 2 Reduced [2Fe-2S] ferredoxin + 8 H+ <=> Enzyme N6-(dihydrolipoyl)lysine + [Fe-S] cluster scaffold protein + 2 Hydrogen sulfide + 4 Fe2+ + 2 L-Methionine + 2 5'-Deoxyadenosine + 2 Oxidized [2Fe-2S] ferredoxin (R12423, EC 2.8.1.8). Catalysed by lipoyl synthase: lipA (CULC22_01560).
Step 3: From the substrate of step 1: Octanoyl-[acp] => [Glycine cleavage system H]-N6-octanoyl-L-lysine. Octanoyl-[acp] + Glycine cleavage system H <=> [Glycine cleavage system H]-N6-octanoyl-L-lysine + Acyl-carrier protein (R12428, EC 2.3.1.181). Catalysed by lipoyl(octanoyl) transferase: lipB.
Step 4: [Glycine cleavage system H]-N6-octanoyl-L-lysine => Dihydrolipoylprotein. [Glycine cleavage system H]-N6-octanoyl-L-lysine + [Fe-S] cluster scaffold protein carrying a [4Fe-4S]2+ cluster + 2 S-Adenosyl-L-methionine + 2 Reduced [2Fe-2S] ferredoxin + 8 H+ <=> Dihydrolipoylprotein + [Fe-S] cluster scaffold protein + 2 Hydrogen sulfide + 4 Fe2+ + 2 L-Methionine + 2 5'-Deoxyadenosine + 2 Oxidized [2Fe-2S] ferredoxin (R12424, EC 2.8.1.8). Catalysed by lipoyl synthase: lipA.

## Cobalamin biosynthesis, aerobic, uroporphyrinogen III => precorrin 2 => cobyrinate a,c-diamide (module M00925, partly present)
Step 1: Uroporphyrinogen III => Precorrin 2. 2 S-Adenosyl-L-methionine + Uroporphyrinogen III <=> 2 S-Adenosyl-L-homocysteine + Precorrin 2 (R03194, EC 2.1.1.107). Catalysed by uroporphyrin-III C-methyltransferase: cysG (CULC22_01394); uroporphyrinogen III methyltransferase / synthase: hemD.
Step 2: Precorrin 2 => Precorrin 3A. S-Adenosyl-L-methionine + Precorrin 2 <=> S-Adenosyl-L-homocysteine + Precorrin 3A + H+ (R03948, EC 2.1.1.130). Catalysed by precorrin-2 C20-methyltransferase / precorrin-3B C17-methyltransferase: cobI (CULC22_01096).
Step 3: Precorrin 3A => Precorrin 3B. Precorrin 3A + Oxygen + NADH + H+ <=> Precorrin 3B + NAD+ + H2O (R05217, EC 1.14.13.83). Catalysed by precorrin-3B synthase: cobG (CULC22_01094).
Step 4: Precorrin 3B => Precorrin 4. S-Adenosyl-L-methionine + Precorrin 3B <=> S-Adenosyl-L-homocysteine + Precorrin 4 (R05180, EC 2.1.1.131). Catalysed by precorrin-2 C20-methyltransferase / precorrin-3B C17-methyltransferase: cobI.
Step 5: Precorrin 4 => Precorrin 5. S-Adenosyl-L-methionine + Precorrin 4 <=> S-Adenosyl-L-homocysteine + Precorrin 5 (R05181, EC 2.1.1.133). Catalysed by precorrin-4/cobalt-precorrin-4 C11-methyltransferase: cobM (CULC22_01099).
Step 6: Precorrin 5 => Precorrin 6X. Precorrin 6X + Acetate + S-Adenosyl-L-homocysteine <=> Precorrin 5 + S-Adenosyl-L-methionine + H2O (R05219, EC 2.1.1.152). Catalysed by precorrin-6A synthase: cobF (CULC22_00685).
Step 7: Precorrin 6X => Precorrin 6Y. Precorrin 6Y + NADP+ <=> Precorrin 6X + NADPH + H+ (R05150, EC 1.3.1.54). Catalysed by precorrin-6A/cobalt-precorrin-6A reductase: cobK (CULC22_01098).
Step 8: Precorrin 6Y => Precorrin 8X. 2 S-Adenosyl-L-methionine + Precorrin 6Y <=> 2 S-Adenosyl-L-homocysteine + Precorrin 8X + CO2 (R05149, EC 2.1.1.132). Catalysed by precorrin-6B C5,15-methyltransferase / cobalt-precorrin-6B C5,C15-methyltransferase: cobL (CULC22_01100).
Step 9: Precorrin 8X <=> Hydrogenobyrinate (R05177, EC 5.4.99.61). Catalysed by precorrin-8X/cobalt-precorrin-8 methylmutase: cobH (CULC22_01095).
Step 10: Hydrogenobyrinate => Hydrogenobyrinate a,c diamide. Hydrogenobyrinate + 2 L-Glutamine + 2 ATP + 2 H2O <=> Hydrogenobyrinate a,c diamide + 2 Orthophosphate + 2 L-Glutamate + 2 ADP (R05224, EC 6.3.5.9). Catalysed by cobyrinic acid a,c-diamide synthase: cobB (CULC22_01398).
Step 11: Hydrogenobyrinate a,c diamide => Cob(II)yrinate a,c diamide. Hydrogenobyrinate a,c diamide + Cobalt ion + ATP + H2O <=> Cob(II)yrinate a,c diamide + Orthophosphate + ADP + H+ (R05227, EC 6.6.1.2). Catalysed by cobaltochelatase CobN: cobN (CULC22_01093).

## Heme biosynthesis, plants and bacteria, glutamate => heme (module M00121, partly present)
Step 1: L-Glutamate => L-Glutamyl-tRNA(Glu). tRNA(Glu) + L-Glutamate + ATP <=> L-Glutamyl-tRNA(Glu) + Diphosphate + AMP (R05578, EC 6.1.1.17). Catalysed by glutamyl-tRNA synthetase: gltX (CULC22_00185), CULC22_00967.
Step 2: L-Glutamyl-tRNA(Glu) => (S)-4-Amino-5-oxopentanoate. Reaction R04109 (hemA), as in step 1 of module M00926.
Step 3: (S)-4-Amino-5-oxopentanoate => 5-Aminolevulinate. Reaction R02272 (CULC22_00328), as in step 2 of module M00926.
Step 4: 5-Aminolevulinate => Porphobilinogen. Reaction R00036 (hemB), as in step 3 of module M00926.
Step 5: Porphobilinogen => Hydroxymethylbilane. Reaction R00084 (hemC), as in step 4 of module M00926.
Step 6: Hydroxymethylbilane => Uroporphyrinogen III. Reaction R03165 (hemD), as in step 5 of module M00926.
Step 7: Uroporphyrinogen III => Coproporphyrinogen III. Reaction R03197 (hemE), as in step 6 of module M00926.
Step 8: Coproporphyrinogen III => Protoporphyrinogen IX. Reaction R03220 or R06895. No gene is listed for this step.
Step 9: Protoporphyrinogen IX => Protoporphyrin. Protoporphyrinogen IX + 3 Oxygen <=> Protoporphyrin + 3 Hydrogen peroxide (R03222, EC 1.3.3.4). Catalysed by protoporphyrinogen/coproporphyrinogen III oxidase: hemY.
Step 10: Protoporphyrin => Heme. Protoporphyrin + Fe2+ <=> Heme + 2 H+ (R00310, EC 4.98.1.1). Catalysed by protoporphyrin/coproporphyrin ferrochelatase: hemH.

## Riboflavin biosynthesis, plants and bacteria, GTP => riboflavin/FMN/FAD (module M00125, partly present)
Step 1: GTP => 2,5-Diamino-6-(5-phospho-D-ribosylamino)pyrimidin-4(3H)-one. GTP + 4 H2O <=> Formate + 2,5-Diamino-6-(5-phospho-D-ribosylamino)pyrimidin-4(3H)-one + 2 Orthophosphate (R00425, EC 3.5.4.25). Catalysed by 3,4-dihydroxy 2-butanone 4-phosphate synthase / GTP cyclohydrolase II: ribA (CULC22_01229).
Step 2: 2,5-Diamino-6-(5-phospho-D-ribosylamino)pyrimidin-4(3H)-one => 5-Amino-6-(5'-phosphoribosylamino)uracil. 2,5-Diamino-6-(5-phospho-D-ribosylamino)pyrimidin-4(3H)-one + H2O <=> 5-Amino-6-(5'-phosphoribosylamino)uracil + Ammonia (R03459, EC 3.5.4.26). Catalysed by diaminohydroxyphosphoribosylaminopyrimidine deaminase / 5-amino-6-(5-phosphoribosylamino)uracil reductase: ribG (CULC22_01231).
Step 3: 5-Amino-6-(5'-phosphoribosylamino)uracil => 5-Amino-6-(5'-phospho-D-ribitylamino)uracil. 5-Amino-6-(5'-phospho-D-ribitylamino)uracil + NADP+ <=> 5-Amino-6-(5'-phosphoribosylamino)uracil + NADPH + H+ (R03458, EC 1.1.1.193). Catalysed by diaminohydroxyphosphoribosylaminopyrimidine deaminase / 5-amino-6-(5-phosphoribosylamino)uracil reductase: ribG.
Step 4: 5-Amino-6-(5'-phospho-D-ribitylamino)uracil => 5-Amino-6-(1-D-ribitylamino)uracil. Reaction R07280. No gene is listed for this step.
Step 5: New starting compound: D-Ribulose 5-phosphate => L-3,4-Dihydroxybutan-2-one 4-phosphate. D-Ribulose 5-phosphate <=> L-3,4-Dihydroxybutan-2-one 4-phosphate + Formate (R07281, EC 4.1.99.12). Catalysed by 3,4-dihydroxy 2-butanone 4-phosphate synthase / GTP cyclohydrolase II: ribA.
Step 6: 5-Amino-6-(1-D-ribitylamino)uracil + L-3,4-Dihydroxybutan-2-one 4-phosphate => 6,7-Dimethyl-8-(D-ribityl)lumazine. 5-Amino-6-(1-D-ribitylamino)uracil + L-3,4-Dihydroxybutan-2-one 4-phosphate <=> 6,7-Dimethyl-8-(D-ribityl)lumazine + 2 H2O + Orthophosphate (R04457, EC 2.5.1.78). Catalysed by 6,7-dimethyl-8-ribityllumazine synthase: ribH (CULC22_01228).
Step 7: 6,7-Dimethyl-8-(D-ribityl)lumazine => Riboflavin. 2 6,7-Dimethyl-8-(D-ribityl)lumazine <=> Riboflavin + 5-Amino-6-(1-D-ribitylamino)uracil (R00066, EC 2.5.1.9). Catalysed by riboflavin synthase: ribC (CULC22_01230).
Step 8: Riboflavin => FMN. ATP + Riboflavin <=> ADP + FMN (R00549, EC 2.7.1.26). Catalysed by riboflavin kinase / FMN adenylyltransferase: CULC22_01380.
Step 9: FMN => FAD. ATP + FMN <=> Diphosphate + FAD (R00161, EC 2.7.7.2). Catalysed by riboflavin kinase / FMN adenylyltransferase: CULC22_01380.

## Tetrahydrofolate biosynthesis, mediated by ribA and trpF, GTP => THF (module M00840, partly present)
Step 1: GTP => 2,5-Diamino-6-(5-phospho-D-ribosylamino)pyrimidin-4(3H)-one. Reaction R00425 (ribA), as in step 1 of module M00125.
Step 2: 2,5-Diamino-6-(5-phospho-D-ribosylamino)pyrimidin-4(3H)-one => Dihydroneopterin phosphate. Reaction R11072. No gene is listed for this step.
Step 3: Dihydroneopterin phosphate => 7,8-Dihydroneopterin. Reaction R04621. No gene is listed for this step.
Step 4: 7,8-Dihydroneopterin => 6-(Hydroxymethyl)-7,8-dihydropterin. 7,8-Dihydroneopterin <=> Glycolaldehyde + 6-(Hydroxymethyl)-7,8-dihydropterin (R03504, EC 4.1.2.25). Catalysed by 7,8-dihydroneopterin aldolase/epimerase/oxygenase: folB (CULC22_02020).
Step 5: 6-(Hydroxymethyl)-7,8-dihydropterin => 6-Hydroxymethyl-7,8-dihydropterin diphosphate. ATP + 6-(Hydroxymethyl)-7,8-dihydropterin <=> AMP + 6-Hydroxymethyl-7,8-dihydropterin diphosphate (R03503, EC 2.7.6.3). Catalysed by 2-amino-4-hydroxy-6-hydroxymethyldihydropteridine diphosphokinase: folK (CULC22_02019).
Step 6: From the product of step 4: 6-(Hydroxymethyl)-7,8-dihydropterin => Dihydropteroate. 6-(Hydroxymethyl)-7,8-dihydropterin + 4-Aminobenzoate <=> Dihydropteroate + H2O (R03066, EC 2.5.1.15). Catalysed by dihydropteroate synthase: folP2 (CULC22_02021).
Step 7: From the product of step 5: 6-Hydroxymethyl-7,8-dihydropterin diphosphate => Dihydropteroate. 6-Hydroxymethyl-7,8-dihydropterin diphosphate + 4-Aminobenzoate <=> Diphosphate + Dihydropteroate (R03067, EC 2.5.1.15). Catalysed by dihydropteroate synthase: folP2.
Step 8: Dihydropteroate => Dihydrofolate. ATP + Dihydropteroate + L-Glutamate <=> ADP + Orthophosphate + Dihydrofolate (R02237, EC 6.3.2.12, 6.3.2.17). Catalysed by dihydrofolate synthase / folylpolyglutamate synthase: folC (CULC22_01750).
Step 9: Dihydrofolate <=> Tetrahydrofolate. Tetrahydrofolate + NAD+ <=> Dihydrofolate + NADH + H+ (R00936, EC 1.5.1.3). Catalysed by dihydrofolate reductase: folA (CULC22_00687). Alternatively: Tetrahydrofolate + NADP+ <=> Dihydrofolate + NADPH + H+ (R00939, EC 1.5.1.3). Catalysed by dihydrofolate reductase: folA.

## De novo pyrimidine biosynthesis, glutamine (+ PRPP) => UMP (module M00051, partly present)
Step 1: L-Glutamine => Carbamoyl phosphate. 2 ATP + L-Glutamine + HCO3- + H2O <=> 2 ADP + Orthophosphate + L-Glutamate + Carbamoyl phosphate (R00575, EC 6.3.5.5). Catalysed by carbamoyl-phosphate synthase large subunit: carB (CULC22_01244); carbamoyl-phosphate synthase small subunit: carA (CULC22_01245).
Step 2: Carbamoyl phosphate => N-Carbamoyl-L-aspartate. Carbamoyl phosphate + L-Aspartate <=> Orthophosphate + N-Carbamoyl-L-aspartate (R01397, EC 2.1.3.2). Catalysed by aspartate carbamoyltransferase catalytic subunit: pyrB (CULC22_01247).
Step 3: N-Carbamoyl-L-aspartate => (S)-Dihydroorotate. (S)-Dihydroorotate + H2O <=> N-Carbamoyl-L-aspartate (R01993, EC 3.5.2.3). Catalysed by dihydroorotase: pyrC (CULC22_01246).
Step 4: (S)-Dihydroorotate => Orotate. (S)-Dihydroorotate + Quinone <=> Orotate + Hydroquinone (R01868, EC 1.3.5.2). Catalysed by dihydroorotate dehydrogenase: pyrD (CULC22_01128).
Step 5: Orotate + 5-Phospho-alpha-D-ribose 1-diphosphate => Orotidine 5'-phosphate. Orotidine 5'-phosphate + Diphosphate <=> Orotate + 5-Phospho-alpha-D-ribose 1-diphosphate (R01870, EC 2.4.2.10). Catalysed by orotate phosphoribosyltransferase: pyrE (CULC22_02098).
Step 6: Orotidine 5'-phosphate => UMP. Orotidine 5'-phosphate <=> UMP + CO2 (R00965, EC 4.1.1.23). Catalysed by orotidine-5'-phosphate decarboxylase: pyrF (CULC22_01243).

## Menaquinone biosynthesis, chorismate (+ polyprenyl-PP) => menaquinol (module M00116, partly present)
Step 1: Chorismate <=> Isochorismate. Reaction R01717. No gene is listed for this step.
Step 2: Isochorismate => 2-Succinyl-5-enolpyruvyl-6-hydroxy-3-cyclohexene-1-carboxylate. Isochorismate + 2-Oxoglutarate <=> 2-Succinyl-5-enolpyruvyl-6-hydroxy-3-cyclohexene-1-carboxylate + CO2 (R08165, EC 2.2.1.9). Catalysed by 2-succinyl-5-enolpyruvyl-6-hydroxy-3-cyclohexene-1-carboxylate synthase: menD (CULC22_00347).
Step 3: 2-Succinyl-5-enolpyruvyl-6-hydroxy-3-cyclohexene-1-carboxylate => (1R,6R)-6-Hydroxy-2-succinylcyclohexa-2,4-diene-1-carboxylate. Reaction R08166. No gene is listed for this step.
Step 4: (1R,6R)-6-Hydroxy-2-succinylcyclohexa-2,4-diene-1-carboxylate => 2-Succinylbenzoate. 2-Succinylbenzoate + H2O <=> (1R,6R)-6-Hydroxy-2-succinylcyclohexa-2,4-diene-1-carboxylate (R04031, EC 4.2.1.113). Catalysed by o-succinylbenzoate synthase: menC (CULC22_00346).
Step 5: 2-Succinylbenzoate => 2-Succinylbenzoyl-CoA. ATP + 2-Succinylbenzoate + CoA <=> AMP + Diphosphate + 2-Succinylbenzoyl-CoA (R04030, EC 6.2.1.26). Catalysed by o-succinylbenzoate---CoA ligase: menE (CULC22_00342).
Step 6: 2-Succinylbenzoyl-CoA => 1,4-Dihydroxy-2-naphthoyl-CoA. 2-Succinylbenzoyl-CoA <=> 1,4-Dihydroxy-2-naphthoyl-CoA + H2O (R07263, EC 4.1.3.36). Catalysed by naphthoate synthase: menB (CULC22_00343).
Step 7: 1,4-Dihydroxy-2-naphthoyl-CoA => 1,4-Dihydroxy-2-naphthoate. Reaction R07262. No gene is listed for this step.
Step 8: 1,4-Dihydroxy-2-naphthoate + all-trans-Polyprenyl diphosphate => Demethylmenaquinol. all-trans-Polyprenyl diphosphate + 1,4-Dihydroxy-2-naphthoate <=> Demethylmenaquinol + Diphosphate + CO2 (R10757, EC 2.5.1.74). Catalysed by 1,4-dihydroxy-2-naphthoate polyprenyltransferase: menA (CULC22_00341).
Step 9: Demethylmenaquinol => Menaquinol. Demethylmenaquinol + S-Adenosyl-L-methionine <=> Menaquinol + S-Adenosyl-L-homocysteine (R09736, EC 2.1.1.163). Catalysed by demethylmenaquinone methyltransferase / 2-methoxy-6-polyprenyl-1,4-benzoquinol methylase: ubiE (CULC22_00350).

## Thiamine biosynthesis, prokaryotes, AIR (+ DXP/glycine) => TMP/TPP (module M00895, partly present)
Step 1: Sulfur-carrier protein => Adenylyl-[sulfur-carrier protein]. Reaction R07459. No gene is listed for this step.
Step 2: Adenylyl-[sulfur-carrier protein] => Thiocarboxy-[sulfur-carrier protein]. Reaction R07461. No gene is listed for this step.
Step 3: New starting compound: Glycine => Iminoglycine. Glycine + Oxygen <=> Iminoglycine + Hydrogen peroxide (R07463, EC 1.4.3.19). Catalysed by glycine oxidase: thiO (CULC22_01429).
Step 4: 1-Deoxy-D-xylulose 5-phosphate + Iminoglycine + Thiocarboxy-[sulfur-carrier protein] => 2-[(2R,5Z)-2-Carboxy-4-methylthiazol-5(2H)-ylidene]ethyl phosphate. 1-Deoxy-D-xylulose 5-phosphate + Iminoglycine + Thiocarboxy-[sulfur-carrier protein] <=> 2-[(2R,5Z)-2-Carboxy-4-methylthiazol-5(2H)-ylidene]ethyl phosphate + Sulfur-carrier protein + 2 H2O (R10247, EC 2.8.1.10). Catalysed by thiazole synthase: thiG (CULC22_01431).
Step 5: 2-[(2R,5Z)-2-Carboxy-4-methylthiazol-5(2H)-ylidene]ethyl phosphate => 2-(2-Carboxy-4-methylthiazol-5-yl)ethyl phosphate. Reaction R09977. No gene is listed for this step.
Step 6: New starting compound: Aminoimidazole ribotide => 4-Amino-2-methyl-5-(phosphooxymethyl)pyrimidine. Aminoimidazole ribotide + S-Adenosyl-L-methionine <=> 4-Amino-2-methyl-5-(phosphooxymethyl)pyrimidine + 5'-Deoxyadenosine + L-Methionine + Formate + CO (R03472, EC 4.1.99.17). Catalysed by phosphomethylpyrimidine synthase: thiC (CULC22_01427).
Step 7: 4-Amino-2-methyl-5-(phosphooxymethyl)pyrimidine => 4-Amino-5-hydroxymethyl-2-methylpyrimidine diphosphate. ATP + 4-Amino-2-methyl-5-(phosphooxymethyl)pyrimidine <=> ADP + 4-Amino-5-hydroxymethyl-2-methylpyrimidine diphosphate (R04509, EC 2.7.4.7). Catalysed by hydroxymethylpyrimidine/phosphomethylpyrimidine kinase: thiD (CULC22_01433).
Step 8: 4-Amino-5-hydroxymethyl-2-methylpyrimidine diphosphate + 2-(2-Carboxy-4-methylthiazol-5-yl)ethyl phosphate => Thiamin monophosphate. 4-Amino-5-hydroxymethyl-2-methylpyrimidine diphosphate + 2-(2-Carboxy-4-methylthiazol-5-yl)ethyl phosphate <=> Thiamin monophosphate + Diphosphate + CO2 (R10712, EC 2.5.1.3). Catalysed by thiamine-phosphate pyrophosphorylase: thiE (CULC22_01428).
Step 9: Thiamin monophosphate => Thiamin diphosphate. ATP + Thiamin monophosphate <=> ADP + Thiamin diphosphate (R00617, EC 2.7.4.16). Catalysed by thiamine-monophosphate kinase: thiL (CULC22_00986).

## Pyrimidine ribonucleotide biosynthesis, UMP => UDP/UTP,CDP/CTP (module M00052, partly present)
Step 1: UMP <=> UDP. ATP + UMP <=> ADP + UDP (R00158, EC 2.7.4.22). Catalysed by uridylate kinase: pyrH (CULC22_01418).
Step 2: UDP <=> UTP. ATP + UDP <=> ADP + UTP (R00156, EC 2.7.4.6). Catalysed by nucleoside-diphosphate kinase: ndk.
Step 3: UTP => CTP. Reaction R00571 or R00573. No gene is listed for this step.
Step 4: CTP <=> CDP. ATP + CDP <=> ADP + CTP (R00570, EC 2.7.4.6). Catalysed by nucleoside-diphosphate kinase: ndk.

## Pantothenate biosynthesis, valine/L-aspartate => pantothenate (module M00119, partly present)
Step 1: L-Valine <=> 3-Methyl-2-oxobutanoic acid. L-Valine + 2-Oxoglutarate <=> 3-Methyl-2-oxobutanoic acid + L-Glutamate (R01214, EC 2.6.1.42). Catalysed by branched-chain amino acid aminotransferase: ilvE (CULC22_01551).
Step 2: 3-Methyl-2-oxobutanoic acid => 2-Dehydropantoate. Reaction R01226. No gene is listed for this step.
Step 3: 2-Dehydropantoate => (R)-Pantoate. (R)-Pantoate + NADP+ <=> 2-Dehydropantoate + NADPH + H+ (R02472, EC 1.1.1.169). Catalysed by 2-dehydropantoate 2-reductase: panE (CULC22_00810).
Step 4: New starting compound: L-Aspartate => beta-Alanine. Reaction R00489. No gene is listed for this step.
Step 5: (R)-Pantoate + beta-Alanine => Pantothenate. ATP + (R)-Pantoate + beta-Alanine <=> AMP + Diphosphate + Pantothenate (R02473, EC 6.3.2.1). Catalysed by pantoate--beta-alanine ligase: panC (CULC22_02015).

## Further reactions
* Cobalt-sirohydrochlorin => Cobalt-factor III. Cobalt-sirohydrochlorin + S-Adenosyl-L-methionine <=> Cobalt-factor III + S-Adenosyl-L-homocysteine (R05808, EC 2.1.1.151). Catalysed by precorrin-2 C20-methyltransferase / precorrin-3B C17-methyltransferase: cobI.
* Cobalt-precorrin 4 => Cobalt-precorrin 5A. Cobalt-precorrin 4 + S-Adenosyl-L-methionine <=> Cobalt-precorrin 5A + S-Adenosyl-L-homocysteine (R05810, EC 2.1.1.271). Catalysed by precorrin-4/cobalt-precorrin-4 C11-methyltransferase: cobM.
* Cobalt-precorrin 6 => Cobalt-dihydro-precorrin 6. Cobalt-precorrin 6 + NADH + H+ <=> Cobalt-dihydro-precorrin 6 + NAD+ (R05812, EC 1.3.1.106). Catalysed by precorrin-6A/cobalt-precorrin-6A reductase: cobK.
* Cobalt-dihydro-precorrin 6 => Cobalt-precorrin 7. Cobalt-dihydro-precorrin 6 + S-Adenosyl-L-methionine <=> Cobalt-precorrin 7 + S-Adenosyl-L-homocysteine + CO2 (R07774, EC 2.1.1.196). Catalysed by precorrin-6B C5,15-methyltransferase / cobalt-precorrin-6B C5,C15-methyltransferase: cobL.
* Cobalt-precorrin 7 => Cobalt-precorrin 8. Cobalt-precorrin 7 + S-Adenosyl-L-methionine <=> Cobalt-precorrin 8 + S-Adenosyl-L-homocysteine (R07775, EC 2.1.1.289). Catalysed by precorrin-6B C5,15-methyltransferase / cobalt-precorrin-6B C5,C15-methyltransferase: cobL.
* Cobalt-precorrin 8 <=> Cobyrinate (R05814, EC 5.4.99.60). Catalysed by precorrin-8X/cobalt-precorrin-8 methylmutase: cobH.
* Cobyrinate => Cob(II)yrinate a,c diamide. Cobyrinate + 2 L-Glutamine + 2 ATP + 2 H2O <=> Cob(II)yrinate a,c diamide + 2 L-Glutamate + 2 ADP + 2 Orthophosphate (R05815, EC 6.3.5.11). Catalysed by cobyrinic acid a,c-diamide synthase: cobB.
* 2-Methoxy-6-all-trans-polyprenyl-1,4-benzoquinol => 5-Methoxy-2-methyl-3-(all-trans-polyprenyl)benzene-1,4-diol. S-Adenosyl-L-methionine + 2-Methoxy-6-all-trans-polyprenyl-1,4-benzoquinol <=> S-Adenosyl-L-homocysteine + 5-Methoxy-2-methyl-3-(all-trans-polyprenyl)benzene-1,4-diol (R09737, EC 2.1.1.201). Catalysed by demethylmenaquinone methyltransferase / 2-methoxy-6-polyprenyl-1,4-benzoquinol methylase: ubiE.
* Nicotinate D-ribonucleotide => Deamino-NAD+. ATP + Nicotinate D-ribonucleotide <=> Diphosphate + Deamino-NAD+ (R03005, EC 2.7.7.18). Catalysed by nicotinate-nucleotide adenylyltransferase: nadD (CULC22_01736).
* Deamino-NAD+ => NAD+. ATP + Deamino-NAD+ + Ammonia <=> AMP + Diphosphate + NAD+ (R00189, EC 6.3.1.5). Catalysed by NAD+ synthase: nadE (CULC22_01851).
* D-Fructose 6-phosphate => D-Mannose 6-phosphate. D-Mannose 6-phosphate <=> D-Fructose 6-phosphate (R00772, EC 5.3.1.8). Catalysed by mannose-6-phosphate isomerase: manA (CULC22_00568).
* D-Mannose 1-phosphate => GDP-mannose. GTP + D-Mannose 1-phosphate <=> Diphosphate + GDP-mannose (R00885, EC 2.7.7.13). Catalysed by mannose-1-phosphate guanylyltransferase: manC (CULC22_00562).
* D-Glucose 1-phosphate => UDP-glucose. UTP + D-Glucose 1-phosphate <=> Diphosphate + UDP-glucose (R00289, EC 2.7.7.9). Catalysed by UTP--glucose-1-phosphate uridylyltransferase: galU (CULC22_00723).
* UDP-glucose => UDP-glucuronate. UDP-glucose + H2O + 2 NAD+ <=> UDP-glucuronate + 2 NADH + 2 H+ (R00286, EC 1.1.1.22). Catalysed by UDPglucose 6-dehydrogenase: udgA (CULC22_02160).
* 2-Oxo-3-hydroxy-4-phosphobutanoate <=> O-Phospho-4-hydroxy-L-threonine. O-Phospho-4-hydroxy-L-threonine + 2-Oxoglutarate <=> 2-Oxo-3-hydroxy-4-phosphobutanoate + L-Glutamate (R05085, EC 2.6.1.52). Catalysed by phosphoserine aminotransferase: serC (CULC22_00655).
* Pimelate => Pimeloyl-CoA. ATP + Pimelate + CoA <=> AMP + Diphosphate + Pimeloyl-CoA (R03209, EC 6.2.1.14). Catalysed by 6-carboxyhexanoate--CoA ligase: bioW (CULC22_01291).
* Adenylated molybdopterin => Molybdoenzyme molybdenum cofactor. Adenylated molybdopterin + Molybdate <=> Molybdoenzyme molybdenum cofactor + AMP + H2O (R09735, EC 2.10.1.1). Catalysed by molybdopterin molybdotransferase: moeA (CULC22_00724).
* 8-Amino-7-(carboxyamino)nonanoate => Dethiobiotin. 8-Amino-7-(carboxyamino)nonanoate + ATP <=> Dethiobiotin + ADP + Orthophosphate (R12934, EC 6.3.3.3). Catalysed by dethiobiotin synthetase: bioD1, bioD2.
* Fe-coproporphyrin III => Heme. Fe-coproporphyrin III + 2 S-Adenosyl-L-methionine <=> Heme + 2 CO2 + 2 5'-Deoxyadenosine + 2 L-Methionine (R12002, EC 1.3.98.6). Catalysed by AdoMet-dependent heme synthase: pqqE (CULC22_01004).
* D-Ribose 5-phosphate + D-Glyceraldehyde 3-phosphate + L-Glutamine => Pyridoxal phosphate. D-Ribose 5-phosphate + D-Glyceraldehyde 3-phosphate + L-Glutamine <=> Pyridoxal phosphate + L-Glutamate + 3 H2O + Orthophosphate (R10089, EC 4.3.3.6). Catalysed by pyridoxal 5'-phosphate synthase pdxS subunit: pdxS (CULC22_00178); pyridoxal 5'-phosphate synthase pdxT subunit: pdxT (CULC22_00179).
* Chorismate => 4-Amino-4-deoxychorismate. Chorismate + L-Glutamine <=> 4-Amino-4-deoxychorismate + L-Glutamate (R01716, EC 2.6.1.85). Catalysed by para-aminobenzoate synthetase: CULC22_01756.
* 4-Amino-4-deoxychorismate => 4-Aminobenzoate. 4-Amino-4-deoxychorismate <=> 4-Aminobenzoate + Pyruvate (R05553, EC 4.1.3.38). Catalysed by 4-amino-4-deoxychorismate lyase: CULC22_01894.
* Heme => Heme O. Heme + H2O + trans,trans-Farnesyl diphosphate <=> Heme O + Diphosphate (R07411, EC 2.5.1.141). Catalysed by heme o synthase: ctaB (CULC22_01212).
* Heme O => Heme A. Heme O + H2O + 2 Acceptor <=> Heme A + 2 Reduced acceptor (R07412, EC 1.17.99.9). Catalysed by heme a synthase: ctaA (CULC22_01211).
* GTP => 7,8-Dihydroneopterin 3'-triphosphate. GTP + H2O <=> 7,8-Dihydroneopterin 3'-triphosphate + Formate (R00424, EC 3.5.4.16). Catalysed by GTP cyclohydrolase IA: folE (CULC22_02022).
* 4-Methyl-5-(2-phosphooxyethyl)thiazole + 4-Amino-5-hydroxymethyl-2-methylpyrimidine diphosphate => Thiamin monophosphate. 4-Amino-5-hydroxymethyl-2-methylpyrimidine diphosphate + 4-Methyl-5-(2-phosphooxyethyl)thiazole <=> Diphosphate + Thiamin monophosphate (R03223, EC 2.5.1.3). Catalysed by thiamine-phosphate pyrophosphorylase: thiE.
* NAD+ => NADP+. ATP + NAD+ <=> ADP + NADP+ (R00104, EC 2.7.1.23). Catalysed by NAD+ kinase: ppnK (CULC22_01035).
* Dihydrofolate <=> Folate. Dihydrofolate + NAD+ <=> Folate + NADH + H+ (R02235, EC 1.5.1.3). Catalysed by dihydrofolate reductase: folA.
* Folate => Tetrahydrofolate. Tetrahydrofolate + 2 NAD+ <=> Folate + 2 NADH + 2 H+ (R00937, EC 1.5.1.3). Catalysed by dihydrofolate reductase: folA.
* Tetrahydrofolate <=> THF-L-glutamate. ATP + Tetrahydrofolate + L-Glutamate <=> ADP + Orthophosphate + THF-L-glutamate (R00942, EC 6.3.2.17). Catalysed by dihydrofolate synthase / folylpolyglutamate synthase: folC.
* Folate => Tetrahydrofolate. Tetrahydrofolate + 2 NADP+ <=> Folate + 2 NADPH + 2 H+ (R00940, EC 1.5.1.3). Catalysed by dihydrofolate reductase: folA.
* Dihydrofolate <=> Folate. Dihydrofolate + NADP+ <=> Folate + NADPH + H+ (R02236, EC 1.5.1.3). Catalysed by dihydrofolate reductase: folA.
* 4-Amino-5-hydroxymethyl-2-methylpyrimidine => 4-Amino-2-methyl-5-(phosphooxymethyl)pyrimidine. ATP + 4-Amino-5-hydroxymethyl-2-methylpyrimidine <=> ADP + 4-Amino-2-methyl-5-(phosphooxymethyl)pyrimidine (R03471, EC 2.7.1.49). Catalysed by hydroxymethylpyrimidine/phosphomethylpyrimidine kinase: thiD.
* Enzyme N6-(dihydrolipoyl)lysine <=> Enzyme N6-(lipoyl)lysine. Enzyme N6-(dihydrolipoyl)lysine + NAD+ <=> Enzyme N6-(lipoyl)lysine + NADH + H+ (R07618, EC 1.8.1.4). Catalysed by dihydrolipoyl dehydrogenase: lpd (CULC22_00287).
* Pyridoxal <=> Pyridoxal phosphate. ATP + Pyridoxal <=> ADP + Pyridoxal phosphate (R00174, EC 2.7.1.35). Catalysed by pyridoxine kinase: pdxY (CULC22_01624).
* L-Methionine => S-Adenosyl-L-methionine. Orthophosphate + Diphosphate + S-Adenosyl-L-methionine <=> ATP + L-Methionine + H2O (R00177, EC 2.5.1.6). Catalysed by S-adenosylmethionine synthetase: metK (CULC22_01238).
* Nicotinamide => Nicotinate. Nicotinamide + H2O <=> Nicotinate + Ammonia (R01268, EC 3.5.1.19). Catalysed by nicotinamidase/pyrazinamidase: pncA (CULC22_01813).
* Nicotinate => Nicotinate D-ribonucleotide. Nicotinate D-ribonucleotide + Diphosphate + ADP + Orthophosphate <=> Nicotinate + 5-Phospho-alpha-D-ribose 1-diphosphate + ATP + H2O + H+ (R01724, EC 6.3.4.21). Catalysed by nicotinate phosphoribosyltransferase: CULC22_01836.
* Cob(I)alamin => Cobamide coenzyme. ATP + Cob(I)alamin <=> Triphosphate + Cobamide coenzyme (R01492, EC 2.5.1.17). Catalysed by cob(I)alamin adenosyltransferase: CULC22_01871; cob(I)alamin adenosyltransferase: cobO.
* Pyridoxine <=> Pyridoxine phosphate. ATP + Pyridoxine <=> ADP + Pyridoxine phosphate (R01909, EC 2.7.1.35). Catalysed by pyridoxine kinase: pdxY.
* L-Cysteine => [Enzyme]-S-sulfanylcysteine. [Enzyme]-cysteine + L-Cysteine <=> [Enzyme]-S-sulfanylcysteine + L-Alanine (R07460, EC 2.8.1.7). Catalysed by cysteine desulfurase: CULC22_00925.
* 7,8-Dihydrobiopterin => Tetrahydrobiopterin. Tetrahydrobiopterin + NADP+ <=> 7,8-Dihydrobiopterin + NADPH + H+ (R11765, EC 1.5.1.3). Catalysed by dihydrofolate reductase: folA.
* THF-polyglutamate <=> THF-polyglutamate. ATP + THF-polyglutamate(n) + L-Glutamate <=> ADP + Orthophosphate + THF-polyglutamate(n+1) (R04241, EC 6.3.2.17). Catalysed by dihydrofolate synthase / folylpolyglutamate synthase: folC.

## Modules complete in this genome
* Adenine ribonucleotide biosynthesis, IMP => ADP,ATP (M00049)
* C1-unit interconversion, prokaryotes (M00140)
* Coenzyme A biosynthesis, pantothenate => CoA (M00120)
* Cobalamin biosynthesis, cobyrinate a,c-diamide => cobalamin (M00122)
* Biotin biosynthesis, pimeloyl-ACP/CoA => biotin (M00123)
* Biotin biosynthesis, BioW pathway, pimelate => pimeloyl-CoA => biotin (M00577)
* Lipoic acid biosynthesis, plants and bacteria, octanoyl-ACP => dihydrolipoyl-E2/H (M00881)
* Heme biosynthesis, bacteria, glutamyl-tRNA => coproporphyrin III => heme (M00926)
* Pyridoxal phosphate biosynthesis, R5P + glyceraldehyde-3P + glutamine => pyridoxal-P (M00916)
